Pathway: Metabolic pathways - Macrococcoides caseolyticum (part 1 of 5)
KEGG pathway mcl01100
Organism: Macrococcoides caseolyticum (Prokaryotes > Bacteria > Bacilli > Macrococcoides)
The steps and any description are KEGG's general ones. This genome's genes are matched to them by orthology.
Class: Pathway map

Fatty acid biosynthesis, elongation (module M00083, complete in this genome)
Step 1: Acetyl-[acyl-carrier protein] + Malonyl-[acyl-carrier protein] <=> Acetoacetyl-[acp]. Acetyl-[acyl-carrier protein] + Malonyl-[acyl-carrier protein] <=> Acetoacetyl-[acp] + CO2 + Acyl-carrier protein (R04355, EC 2.3.1.179). Catalysed by 3-oxoacyl-[acyl-carrier-protein] synthase II: MCCL_0604.
Step 2: Acetoacetyl-[acp] <=> (3R)-3-Hydroxybutanoyl-[acyl-carrier protein]. (3R)-3-Hydroxybutanoyl-[acyl-carrier protein] + NADP+ <=> Acetoacetyl-[acp] + NADPH + H+ (R04533, EC 1.1.1.100). Catalysed by 3-oxoacyl-[acyl-carrier protein] reductase: MCCL_0412, fabG (MCCL_0816), MCCL_0871.
Step 3: (3R)-3-Hydroxybutanoyl-[acyl-carrier protein] <=> But-2-enoyl-[acyl-carrier protein]. (3R)-3-Hydroxybutanoyl-[acyl-carrier protein] <=> But-2-enoyl-[acyl-carrier protein] + H2O (R04428, EC 4.2.1.59). Catalysed by 3-hydroxyacyl-[acyl-carrier-protein] dehydratase: fabA (MCCL_1754).
Step 4: But-2-enoyl-[acyl-carrier protein] <=> Butyryl-[acp]. Butyryl-[acp] + NAD+ <=> But-2-enoyl-[acyl-carrier protein] + NADH + H+ (R04429, EC 1.3.1.9). Catalysed by enoyl-[acyl-carrier protein] reductase I: MCCL_0625. Alternatively: Butyryl-[acp] + NADP+ <=> But-2-enoyl-[acyl-carrier protein] + NADPH + H+ (R04430, EC 1.3.1.10). Catalysed by enoyl-[acyl-carrier protein] reductase I: MCCL_0625.
Step 5: Butyryl-[acp] + Malonyl-[acyl-carrier protein] <=> 3-Oxohexanoyl-[acp]. Butyryl-[acp] + Malonyl-[acyl-carrier protein] <=> 3-Oxohexanoyl-[acp] + CO2 + Acyl-carrier protein (R04952, EC 2.3.1.179). Catalysed by 3-oxoacyl-[acyl-carrier-protein] synthase II: MCCL_0604.
Step 6: 3-Oxohexanoyl-[acp] <=> (3R)-3-Hydroxyhexanoyl-[acyl-carrier protein]. (3R)-3-Hydroxyhexanoyl-[acyl-carrier protein] + NADP+ <=> 3-Oxohexanoyl-[acp] + NADPH + H+ (R04953, EC 1.1.1.100). Catalysed by 3-oxoacyl-[acyl-carrier protein] reductase: MCCL_0412, fabG, MCCL_0871.
Step 7: (3R)-3-Hydroxyhexanoyl-[acyl-carrier protein] <=> trans-Hex-2-enoyl-[acp]. (3R)-3-Hydroxyhexanoyl-[acyl-carrier protein] <=> trans-Hex-2-enoyl-[acp] + H2O (R04954, EC 4.2.1.59). Catalysed by 3-hydroxyacyl-[acyl-carrier-protein] dehydratase: fabA.
Step 8: trans-Hex-2-enoyl-[acp] <=> Hexanoyl-[acp]. Hexanoyl-[acp] + NAD+ <=> trans-Hex-2-enoyl-[acp] + NADH + H+ (R04955, EC 1.3.1.9). Catalysed by enoyl-[acyl-carrier protein] reductase I: MCCL_0625. Alternatively: Hexanoyl-[acp] + NADP+ <=> trans-Hex-2-enoyl-[acp] + NADPH + H+ (R04956, EC 1.3.1.10). Catalysed by enoyl-[acyl-carrier protein] reductase I: MCCL_0625.
Step 9: Hexanoyl-[acp] + Malonyl-[acyl-carrier protein] <=> 3-Oxooctanoyl-[acp]. Hexanoyl-[acp] + Malonyl-[acyl-carrier protein] <=> 3-Oxooctanoyl-[acp] + CO2 + Acyl-carrier protein (R04957, EC 2.3.1.179). Catalysed by 3-oxoacyl-[acyl-carrier-protein] synthase II: MCCL_0604.
Step 10: 3-Oxooctanoyl-[acp] <=> (3R)-3-Hydroxyoctanoyl-[acyl-carrier protein]. (3R)-3-Hydroxyoctanoyl-[acyl-carrier protein] + NADP+ <=> 3-Oxooctanoyl-[acp] + NADPH + H+ (R04536, EC 1.1.1.100). Catalysed by 3-oxoacyl-[acyl-carrier protein] reductase: MCCL_0412, fabG, MCCL_0871.
Step 11: (3R)-3-Hydroxyoctanoyl-[acyl-carrier protein] <=> trans-Oct-2-enoyl-[acp]. (3R)-3-Hydroxyoctanoyl-[acyl-carrier protein] <=> trans-Oct-2-enoyl-[acp] + H2O (R04537, EC 4.2.1.59). Catalysed by 3-hydroxyacyl-[acyl-carrier-protein] dehydratase: fabA.
Step 12: trans-Oct-2-enoyl-[acp] <=> Octanoyl-[acp]. Octanoyl-[acp] + NAD+ <=> trans-Oct-2-enoyl-[acp] + NADH + H+ (R04958, EC 1.3.1.9). Catalysed by enoyl-[acyl-carrier protein] reductase I: MCCL_0625. Alternatively: Octanoyl-[acp] + NADP+ <=> trans-Oct-2-enoyl-[acp] + NADPH + H+ (R04959, EC 1.3.1.10). Catalysed by enoyl-[acyl-carrier protein] reductase I: MCCL_0625.
Step 13: Octanoyl-[acp] + Malonyl-[acyl-carrier protein] <=> 3-Oxodecanoyl-[acp]. Octanoyl-[acp] + Malonyl-[acyl-carrier protein] <=> 3-Oxodecanoyl-[acp] + CO2 + Acyl-carrier protein (R04960, EC 2.3.1.179). Catalysed by 3-oxoacyl-[acyl-carrier-protein] synthase II: MCCL_0604.
Step 14: 3-Oxodecanoyl-[acp] <=> (3R)-3-Hydroxydecanoyl-[acyl-carrier protein]. (3R)-3-Hydroxydecanoyl-[acyl-carrier protein] + NADP+ <=> 3-Oxodecanoyl-[acp] + NADPH (R04534, EC 1.1.1.100). Catalysed by 3-oxoacyl-[acyl-carrier protein] reductase: MCCL_0412, fabG, MCCL_0871.
Step 15: (3R)-3-Hydroxydecanoyl-[acyl-carrier protein] <=> trans-Dec-2-enoyl-[acp]. (3R)-3-Hydroxydecanoyl-[acyl-carrier protein] <=> trans-Dec-2-enoyl-[acp] + H2O (R04535, EC 4.2.1.59). Catalysed by 3-hydroxyacyl-[acyl-carrier-protein] dehydratase: fabA.
Step 16: trans-Dec-2-enoyl-[acp] <=> Decanoyl-[acp]. Decanoyl-[acp] + NAD+ <=> trans-Dec-2-enoyl-[acp] + NADH + H+ (R04961, EC 1.3.1.9). Catalysed by enoyl-[acyl-carrier protein] reductase I: MCCL_0625. Alternatively: Decanoyl-[acp] + NADP+ <=> trans-Dec-2-enoyl-[acp] + NADPH + H+ (R04962, EC 1.3.1.10). Catalysed by enoyl-[acyl-carrier protein] reductase I: MCCL_0625.
Step 17: Decanoyl-[acp] + Malonyl-[acyl-carrier protein] <=> 3-Oxododecanoyl-[acp]. Decanoyl-[acp] + Malonyl-[acyl-carrier protein] <=> 3-Oxododecanoyl-[acp] + CO2 + Acyl-carrier protein (R04963, EC 2.3.1.179). Catalysed by 3-oxoacyl-[acyl-carrier-protein] synthase II: MCCL_0604.
Step 18: 3-Oxododecanoyl-[acp] <=> (3R)-3-Hydroxydodecanoyl-[acyl-carrier protein]. (3R)-3-Hydroxydodecanoyl-[acyl-carrier protein] + NADP+ <=> 3-Oxododecanoyl-[acp] + NADPH + H+ (R04964, EC 1.1.1.100). Catalysed by 3-oxoacyl-[acyl-carrier protein] reductase: MCCL_0412, fabG, MCCL_0871.
Step 19: (3R)-3-Hydroxydodecanoyl-[acyl-carrier protein] <=> trans-Dodec-2-enoyl-[acp]. (3R)-3-Hydroxydodecanoyl-[acyl-carrier protein] <=> trans-Dodec-2-enoyl-[acp] + H2O (R04965, EC 4.2.1.59). Catalysed by 3-hydroxyacyl-[acyl-carrier-protein] dehydratase: fabA.
Step 20: trans-Dodec-2-enoyl-[acp] <=> Dodecanoyl-[acyl-carrier protein]. Dodecanoyl-[acyl-carrier protein] + NAD+ <=> trans-Dodec-2-enoyl-[acp] + NADH + H+ (R04724, EC 1.3.1.9). Catalysed by enoyl-[acyl-carrier protein] reductase I: MCCL_0625. Alternatively: Dodecanoyl-[acyl-carrier protein] + NADP+ <=> trans-Dodec-2-enoyl-[acp] + NADPH + H+ (R04725, EC 1.3.1.10). Catalysed by enoyl-[acyl-carrier protein] reductase I: MCCL_0625.
Step 21: Dodecanoyl-[acyl-carrier protein] + Malonyl-[acyl-carrier protein] <=> 3-Oxotetradecanoyl-[acp]. Dodecanoyl-[acyl-carrier protein] + Malonyl-[acyl-carrier protein] <=> 3-Oxotetradecanoyl-[acp] + CO2 + Acyl-carrier protein (R04726, EC 2.3.1.179). Catalysed by 3-oxoacyl-[acyl-carrier-protein] synthase II: MCCL_0604.
Step 22: 3-Oxotetradecanoyl-[acp] <=> (3R)-3-Hydroxytetradecanoyl-[acyl-carrier protein]. (3R)-3-Hydroxytetradecanoyl-[acyl-carrier protein] + NADP+ <=> 3-Oxotetradecanoyl-[acp] + NADPH + H+ (R04566, EC 1.1.1.100). Catalysed by 3-oxoacyl-[acyl-carrier protein] reductase: MCCL_0412, fabG, MCCL_0871.
Step 23: (3R)-3-Hydroxytetradecanoyl-[acyl-carrier protein] <=> trans-Tetradec-2-enoyl-[acp]. (3R)-3-Hydroxytetradecanoyl-[acyl-carrier protein] <=> trans-Tetradec-2-enoyl-[acp] + H2O (R04568, EC 4.2.1.59). Catalysed by 3-hydroxyacyl-[acyl-carrier-protein] dehydratase: fabA.
Step 24: trans-Tetradec-2-enoyl-[acp] <=> Tetradecanoyl-[acp]. Tetradecanoyl-[acp] + NAD+ <=> trans-Tetradec-2-enoyl-[acp] + NADH + H+ (R04966, EC 1.3.1.9). Catalysed by enoyl-[acyl-carrier protein] reductase I: MCCL_0625. Alternatively: Tetradecanoyl-[acp] + NADP+ <=> trans-Tetradec-2-enoyl-[acp] + NADPH + H+ (R04967, EC 1.3.1.10). Catalysed by enoyl-[acyl-carrier protein] reductase I: MCCL_0625.
Step 25: Tetradecanoyl-[acp] + Malonyl-[acyl-carrier protein] <=> 3-Oxohexadecanoyl-[acp]. Tetradecanoyl-[acp] + Malonyl-[acyl-carrier protein] <=> 3-Oxohexadecanoyl-[acp] + CO2 + Acyl-carrier protein (R04968, EC 2.3.1.179). Catalysed by 3-oxoacyl-[acyl-carrier-protein] synthase II: MCCL_0604.
Step 26: 3-Oxohexadecanoyl-[acp] <=> (3R)-3-Hydroxypalmitoyl-[acyl-carrier protein]. (3R)-3-Hydroxypalmitoyl-[acyl-carrier protein] + NADP+ <=> 3-Oxohexadecanoyl-[acp] + NADPH + H+ (R04543, EC 1.1.1.100). Catalysed by 3-oxoacyl-[acyl-carrier protein] reductase: MCCL_0412, fabG, MCCL_0871.
Step 27: (3R)-3-Hydroxypalmitoyl-[acyl-carrier protein] <=> trans-Hexadec-2-enoyl-[acp]. (3R)-3-Hydroxypalmitoyl-[acyl-carrier protein] <=> trans-Hexadec-2-enoyl-[acp] + H2O (R04544, EC 4.2.1.59). Catalysed by 3-hydroxyacyl-[acyl-carrier-protein] dehydratase: fabA.
Step 28: trans-Hexadec-2-enoyl-[acp] <=> Hexadecanoyl-[acp]. Hexadecanoyl-[acp] + NAD+ <=> trans-Hexadec-2-enoyl-[acp] + NADH + H+ (R04969, EC 1.3.1.9). Catalysed by enoyl-[acyl-carrier protein] reductase I: MCCL_0625. Alternatively: Hexadecanoyl-[acp] + NADP+ <=> trans-Hexadec-2-enoyl-[acp] + NADPH + H+ (R04970, EC 1.3.1.10). Catalysed by enoyl-[acyl-carrier protein] reductase I: MCCL_0625.

Citrate cycle (TCA cycle, Krebs cycle) (module M00009, complete in this genome)
Step 1: Acetyl-CoA + Oxaloacetate <=> Citrate. Citrate + CoA <=> Acetyl-CoA + H2O + Oxaloacetate (R00351, EC 2.3.3.1, 2.3.3.5). Catalysed by citrate synthase: citZ (MCCL_1362).
Step 2: Citrate <=> Isocitrate. Citrate <=> cis-Aconitate + H2O (R01325, EC 4.2.1.3). Catalysed by aconitate hydratase: citB (MCCL_1008). Then: Isocitrate <=> cis-Aconitate + H2O (R01900, EC 4.2.1.3). Catalysed by aconitate hydratase: citB. Alternatively: Citrate <=> Isocitrate (R01324, EC 4.2.1.3). Catalysed by aconitate hydratase: citB.
Step 3: Isocitrate <=> 2-Oxoglutarate. Isocitrate + NADP+ <=> Oxalosuccinate + NADPH + H+ (R01899, EC 1.1.1.42). Catalysed by isocitrate dehydrogenase: citC (MCCL_1361). Then: Oxalosuccinate <=> 2-Oxoglutarate + CO2 (R00268, EC 1.1.1.42). Catalysed by isocitrate dehydrogenase: citC. Alternatively: Isocitrate + NADP+ <=> 2-Oxoglutarate + CO2 + NADPH + H+ (R00267, EC 1.1.1.42). Catalysed by isocitrate dehydrogenase: citC.
Step 4: 2-Oxoglutarate + Enzyme N6-(lipoyl)lysine => [Dihydrolipoyllysine-residue succinyltransferase] S-succinyldihydrolipoyllysine. 2-Oxoglutarate + Thiamin diphosphate <=> 3-Carboxy-1-hydroxypropyl-ThPP + CO2 (R00621, EC 1.2.4.2). Catalysed by 2-oxoglutarate dehydrogenase E1 component: MCCL_1064. Then: 3-Carboxy-1-hydroxypropyl-ThPP + Enzyme N6-(lipoyl)lysine <=> [Dihydrolipoyllysine-residue succinyltransferase] S-succinyldihydrolipoyllysine + Thiamin diphosphate (R03316, EC 1.2.4.2). Catalysed by 2-oxoglutarate dehydrogenase E1 component: MCCL_1064. Alternatively: 2-Oxoglutarate + Enzyme N6-(lipoyl)lysine <=> [Dihydrolipoyllysine-residue succinyltransferase] S-succinyldihydrolipoyllysine + CO2 (R01700, EC 1.2.4.2). Catalysed by 2-oxoglutarate dehydrogenase E1 component: MCCL_1064.
Step 5: [Dihydrolipoyllysine-residue succinyltransferase] S-succinyldihydrolipoyllysine => Succinyl-CoA + Enzyme N6-(dihydrolipoyl)lysine. Succinyl-CoA + Enzyme N6-(dihydrolipoyl)lysine <=> CoA + [Dihydrolipoyllysine-residue succinyltransferase] S-succinyldihydrolipoyllysine (R02570, EC 2.3.1.61). Catalysed by 2-oxoglutarate dehydrogenase E2 component (dihydrolipoamide succinyltransferase): odhB (MCCL_1063).
Step 6: Enzyme N6-(dihydrolipoyl)lysine <=> Enzyme N6-(lipoyl)lysine. Enzyme N6-(dihydrolipoyl)lysine + NAD+ <=> Enzyme N6-(lipoyl)lysine + NADH + H+ (R07618, EC 1.8.1.4). Catalysed by dihydrolipoyl dehydrogenase: pdhD (MCCL_0713).
  Alternative to steps 4-5: 2-Oxoglutarate <=> Succinyl-CoA. 2 Reduced ferredoxin + Succinyl-CoA + CO2 + 2 H+ <=> 2 Oxidized ferredoxin + 2-Oxoglutarate + CoA (R01197, EC 1.2.7.11, 1.2.7.3). Catalysed by 2-oxoglutarate/2-oxoacid ferredoxin oxidoreductase subunit alpha: porA (MCCL_0878); 2-oxoglutarate/2-oxoacid ferredoxin oxidoreductase subunit beta: porB (MCCL_0879).
Step 7: Succinyl-CoA <=> Succinate. ATP + Succinate + CoA <=> ADP + Orthophosphate + Succinyl-CoA (R00405, EC 6.2.1.5). Catalysed by succinyl-CoA synthetase alpha subunit: sucD (MCCL_0832); succinyl-CoA synthetase beta subunit: sucC (MCCL_0831).
Step 8: Succinate <=> Fumarate. Quinone + Succinate <=> Hydroquinone + Fumarate (R02164, EC 1.3.5.1). Catalysed by succinate dehydrogenase flavoprotein subunit: sdhA (MCCL_1318); succinate dehydrogenase iron-sulfur subunit: sdhB (MCCL_1317); succinate dehydrogenase cytochrome b subunit: sdhC (MCCL_1319).
Step 9: Fumarate <=> (S)-Malate. (S)-Malate <=> Fumarate + H2O (R01082, EC 4.2.1.2). Catalysed by fumarate hydratase, class II: fumC (MCCL_1577).
Step 10: (S)-Malate <=> Oxaloacetate. (S)-Malate + NAD+ <=> Oxaloacetate + NADH + H+ (R00342, EC 1.1.1.37). Catalysed by malate dehydrogenase: MCCL_1360. Alternatively: (S)-Malate + Quinone <=> Oxaloacetate + Hydroquinone (R00361, EC 1.1.5.4). Catalysed by malate dehydrogenase (quinone): MCCL_0363, MCCL_0387.

Tetrahydrofolate biosynthesis, GTP => THF (module M00126, complete in this genome)
Step 1: GTP <=> Formamidopyrimidine nucleoside triphosphate. GTP + H2O <=> Formamidopyrimidine nucleoside triphosphate (R00428, EC 3.5.4.16). Catalysed by GTP cyclohydrolase IB: MCCL_1847.
Step 2: Formamidopyrimidine nucleoside triphosphate <=> 2,5-Diaminopyrimidine nucleoside triphosphate. Formamidopyrimidine nucleoside triphosphate + H2O <=> 2,5-Diaminopyrimidine nucleoside triphosphate + Formate (R05046, EC 3.5.4.16). Catalysed by GTP cyclohydrolase IB: MCCL_1847.
Step 3: 2,5-Diaminopyrimidine nucleoside triphosphate <=> 2,5-Diamino-6-(5'-triphosphoryl-3',4'-trihydroxy-2'-oxopentyl)-amino-4-oxopyrimidine (R05048, EC 3.5.4.16). Catalysed by GTP cyclohydrolase IB: MCCL_1847.
Step 4: 2,5-Diamino-6-(5'-triphosphoryl-3',4'-trihydroxy-2'-oxopentyl)-amino-4-oxopyrimidine <=> 7,8-Dihydroneopterin 3'-triphosphate. 7,8-Dihydroneopterin 3'-triphosphate + H2O <=> 2,5-Diamino-6-(5'-triphosphoryl-3',4'-trihydroxy-2'-oxopentyl)-amino-4-oxopyrimidine (R04639, EC 3.5.4.16). Catalysed by GTP cyclohydrolase IB: MCCL_1847.
Step 5: 7,8-Dihydroneopterin 3'-triphosphate <=> Dihydroneopterin phosphate. Reaction R04638. No gene is listed for this step.
Step 6: Dihydroneopterin phosphate <=> 7,8-Dihydroneopterin. Reaction R04621. No gene is listed for this step.
  Alternative to steps 5-6: 7,8-Dihydroneopterin 3'-triphosphate <=> 7,8-Dihydroneopterin. 7,8-Dihydroneopterin 3'-triphosphate + 3 H2O <=> 7,8-Dihydroneopterin + 3 Orthophosphate (R04620, EC 3.1.3.1). Catalysed by alkaline phosphatase: phoB (MCCL_0790).
Step 7: 7,8-Dihydroneopterin <=> 6-(Hydroxymethyl)-7,8-dihydropterin. 7,8-Dihydroneopterin <=> Glycolaldehyde + 6-(Hydroxymethyl)-7,8-dihydropterin (R03504, EC 4.1.2.25). Catalysed by 7,8-dihydroneopterin aldolase/epimerase/oxygenase: MCCL_1898.
Step 8: 6-(Hydroxymethyl)-7,8-dihydropterin <=> 6-Hydroxymethyl-7,8-dihydropterin diphosphate. ATP + 6-(Hydroxymethyl)-7,8-dihydropterin <=> AMP + 6-Hydroxymethyl-7,8-dihydropterin diphosphate (R03503, EC 2.7.6.3). Catalysed by 2-amino-4-hydroxy-6-hydroxymethyldihydropteridine diphosphokinase: MCCL_1897.
Step 9: From the product of step 7: 6-(Hydroxymethyl)-7,8-dihydropterin <=> Dihydropteroate. 6-(Hydroxymethyl)-7,8-dihydropterin + 4-Aminobenzoate <=> Dihydropteroate + H2O (R03066, EC 2.5.1.15). Catalysed by dihydropteroate synthase: MCCL_1899.
Step 10: From the product of step 8: 6-Hydroxymethyl-7,8-dihydropterin diphosphate <=> Dihydropteroate. 6-Hydroxymethyl-7,8-dihydropterin diphosphate + 4-Aminobenzoate <=> Diphosphate + Dihydropteroate (R03067, EC 2.5.1.15). Catalysed by dihydropteroate synthase: MCCL_1899.
Step 11: Dihydropteroate <=> Dihydrofolate. ATP + Dihydropteroate + L-Glutamate <=> ADP + Orthophosphate + Dihydrofolate (R02237, EC 6.3.2.12, 6.3.2.17). Catalysed by dihydrofolate synthase / folylpolyglutamate synthase: MCCL_1297.
Step 12: Dihydrofolate <=> Tetrahydrofolate. Tetrahydrofolate + NAD+ <=> Dihydrofolate + NADH + H+ (R00936, EC 1.5.1.3). Catalysed by dihydrofolate reductase: dfrB (MCCL_1077). Alternatively: Tetrahydrofolate + NADP+ <=> Dihydrofolate + NADPH + H+ (R00939, EC 1.5.1.3). Catalysed by dihydrofolate reductase: dfrB.

Pentose phosphate pathway (Pentose phosphate cycle) (module M00004, complete in this genome)
Step 1: beta-D-Glucose 6-phosphate <=> D-Glucono-1,5-lactone 6-phosphate. beta-D-Glucose 6-phosphate + NADP+ <=> D-Glucono-1,5-lactone 6-phosphate + NADPH + H+ (R02736, EC 1.1.1.363, 1.1.1.49). Catalysed by glucose-6-phosphate 1-dehydrogenase: zwf (MCCL_1154). Alternatively: beta-D-Glucose 6-phosphate + NAD+ <=> D-Glucono-1,5-lactone 6-phosphate + NADH + H+ (R10907, EC 1.1.1.363). Catalysed by glucose-6-phosphate 1-dehydrogenase: zwf.
Step 2: D-Glucono-1,5-lactone 6-phosphate <=> 6-Phospho-D-gluconate. D-Glucono-1,5-lactone 6-phosphate + H2O <=> 6-Phospho-D-gluconate (R02035, EC 3.1.1.31). Catalysed by 6-phosphogluconolactonase: MCCL_1660.
Step 3: 6-Phospho-D-gluconate <=> D-Ribulose 5-phosphate. 6-Phospho-D-gluconate + NADP+ <=> D-Ribulose 5-phosphate + CO2 + NADPH + H+ (R01528, EC 1.1.1.44). Catalysed by 6-phosphogluconate dehydrogenase: gnd (MCCL_1157). Alternatively: 6-Phospho-D-gluconate + NAD+ <=> D-Ribulose 5-phosphate + CO2 + NADH + H+ (R10221, EC 1.1.1.343). Catalysed by 6-phosphogluconate dehydrogenase: gnd.
Step 4: D-Ribulose 5-phosphate <=> D-Xylulose 5-phosphate (R01529, EC 5.1.3.1). Catalysed by ribulose-phosphate 3-epimerase: cfxE (MCCL_0806).
Step 5: From the product of step 3: D-Ribulose 5-phosphate <=> D-Ribose 5-phosphate. D-Ribose 5-phosphate <=> D-Ribulose 5-phosphate (R01056, EC 5.3.1.6). Catalysed by ribose 5-phosphate isomerase B: MCCL_1768.
Step 6: D-Ribose 5-phosphate + D-Xylulose 5-phosphate <=> Sedoheptulose 7-phosphate + D-Glyceraldehyde 3-phosphate. Sedoheptulose 7-phosphate + D-Glyceraldehyde 3-phosphate <=> D-Ribose 5-phosphate + D-Xylulose 5-phosphate (R01641, EC 2.2.1.1). Catalysed by transketolase: tkt (MCCL_0997).
Step 7: Sedoheptulose 7-phosphate + D-Glyceraldehyde 3-phosphate <=> D-Erythrose 4-phosphate + D-Fructose 6-phosphate (R08575, EC 2.2.1.2). Catalysed by transaldolase: MCCL_1494.
Step 8: D-Erythrose 4-phosphate + D-Xylulose 5-phosphate <=> D-Fructose 6-phosphate + D-Glyceraldehyde 3-phosphate. D-Fructose 6-phosphate + D-Glyceraldehyde 3-phosphate <=> D-Erythrose 4-phosphate + D-Xylulose 5-phosphate (R01067, EC 2.2.1.1). Catalysed by transketolase: tkt.
Step 9: D-Fructose 6-phosphate <=> alpha-D-Glucose 6-phosphate. alpha-D-Glucose 6-phosphate <=> D-Fructose 6-phosphate (R13199, EC 5.3.1.9). Catalysed by glucose-6-phosphate isomerase: pgi (MCCL_0588).
Step 10: alpha-D-Glucose 6-phosphate <=> beta-D-Glucose 6-phosphate (R02739, EC 5.3.1.9). Catalysed by glucose-6-phosphate isomerase: pgi.

De novo purine biosynthesis, PRPP + glutamine => IMP (module M00048, complete in this genome)
Step 1: 5-Phospho-alpha-D-ribose 1-diphosphate + L-Glutamine <=> 5-Phosphoribosylamine. 5-Phosphoribosylamine + Diphosphate + L-Glutamate <=> L-Glutamine + 5-Phospho-alpha-D-ribose 1-diphosphate + H2O (R01072, EC 2.4.2.14). Catalysed by amidophosphoribosyltransferase: purF (MCCL_0693).
Step 2: 5-Phosphoribosylamine <=> 5'-Phosphoribosylglycinamide. ATP + 5-Phosphoribosylamine + Glycine <=> ADP + Orthophosphate + 5'-Phosphoribosylglycinamide (R04144, EC 6.3.4.13). Catalysed by phosphoribosylamine---glycine ligase: purD (MCCL_0697).
Step 3: 5'-Phosphoribosylglycinamide <=> 5'-Phosphoribosyl-N-formylglycinamide. 10-Formyltetrahydrofolate + 5'-Phosphoribosylglycinamide <=> Tetrahydrofolate + 5'-Phosphoribosyl-N-formylglycinamide (R04325, EC 2.1.2.2). Catalysed by phosphoribosylglycinamide formyltransferase 1: purN (MCCL_0695).
Step 4: 5'-Phosphoribosyl-N-formylglycinamide <=> 2-(Formamido)-N1-(5'-phosphoribosyl)acetamidine. ATP + 5'-Phosphoribosyl-N-formylglycinamide + L-Glutamine + H2O <=> ADP + Orthophosphate + 2-(Formamido)-N1-(5'-phosphoribosyl)acetamidine + L-Glutamate (R04463, EC 6.3.5.3). Catalysed by phosphoribosylformylglycinamidine synthase subunit PurS: MCCL_0690; phosphoribosylformylglycinamidine synthase subunit PurQ / glutaminase: purQ (MCCL_0691); phosphoribosylformylglycinamidine synthase subunit PurL: purL (MCCL_0692).
Step 5: 2-(Formamido)-N1-(5'-phosphoribosyl)acetamidine <=> Aminoimidazole ribotide. ATP + 2-(Formamido)-N1-(5'-phosphoribosyl)acetamidine <=> ADP + Orthophosphate + Aminoimidazole ribotide (R04208, EC 6.3.3.1). Catalysed by phosphoribosylformylglycinamidine cyclo-ligase: purM (MCCL_0694).
Step 6: Aminoimidazole ribotide <=> 5-Carboxyamino-1-(5-phospho-D-ribosyl)imidazole. ATP + Aminoimidazole ribotide + HCO3- <=> ADP + Orthophosphate + 5-Carboxyamino-1-(5-phospho-D-ribosyl)imidazole (R07404, EC 6.3.4.18). Catalysed by 5-(carboxyamino)imidazole ribonucleotide synthase: MCCL_0688.
Step 7: 5-Carboxyamino-1-(5-phospho-D-ribosyl)imidazole <=> 1-(5-Phospho-D-ribosyl)-5-amino-4-imidazolecarboxylate (R07405, EC 5.4.99.18). Catalysed by 5-(carboxyamino)imidazole ribonucleotide mutase: MCCL_0687.
Step 8: 1-(5-Phospho-D-ribosyl)-5-amino-4-imidazolecarboxylate <=> 1-(5'-Phosphoribosyl)-5-amino-4-(N-succinocarboxamide)-imidazole. ATP + 1-(5-Phospho-D-ribosyl)-5-amino-4-imidazolecarboxylate + L-Aspartate <=> ADP + Orthophosphate + 1-(5'-Phosphoribosyl)-5-amino-4-(N-succinocarboxamide)-imidazole (R04591, EC 6.3.2.6). Catalysed by phosphoribosylaminoimidazole-succinocarboxamide synthase: purC (MCCL_0689).
Step 9: 1-(5'-Phosphoribosyl)-5-amino-4-(N-succinocarboxamide)-imidazole <=> 1-(5'-Phosphoribosyl)-5-amino-4-imidazolecarboxamide. 1-(5'-Phosphoribosyl)-5-amino-4-(N-succinocarboxamide)-imidazole <=> Fumarate + 1-(5'-Phosphoribosyl)-5-amino-4-imidazolecarboxamide (R04559, EC 4.3.2.2). Catalysed by adenylosuccinate lyase: MCCL_1646.
Step 10: 1-(5'-Phosphoribosyl)-5-amino-4-imidazolecarboxamide <=> 1-(5'-Phosphoribosyl)-5-formamido-4-imidazolecarboxamide. 10-Formyltetrahydrofolate + 1-(5'-Phosphoribosyl)-5-amino-4-imidazolecarboxamide <=> Tetrahydrofolate + 1-(5'-Phosphoribosyl)-5-formamido-4-imidazolecarboxamide (R04560, EC 2.1.2.3). Catalysed by phosphoribosylaminoimidazolecarboxamide formyltransferase / IMP cyclohydrolase: purH (MCCL_0696).
Step 11: 1-(5'-Phosphoribosyl)-5-formamido-4-imidazolecarboxamide <=> IMP. IMP + H2O <=> 1-(5'-Phosphoribosyl)-5-formamido-4-imidazolecarboxamide (R01127, EC 3.5.4.10). Catalysed by phosphoribosylaminoimidazolecarboxamide formyltransferase / IMP cyclohydrolase: purH.

Glycolysis (Embden-Meyerhof pathway), glucose => pyruvate (module M00001, complete in this genome)
Step 1: alpha-D-Glucose <=> alpha-D-Glucose 6-phosphate. ATP + alpha-D-Glucose <=> ADP + alpha-D-Glucose 6-phosphate (R01786, EC 2.7.1.2). Catalysed by glucokinase: MCCL_1191.
Step 2: alpha-D-Glucose 6-phosphate <=> D-Fructose 6-phosphate. Reaction R13199 (pgi), as in step 9 of module M00004.
Step 3: D-Fructose 6-phosphate <=> D-Fructose 1,6-bisphosphate. ATP + D-Fructose 6-phosphate <=> ADP + D-Fructose 1,6-bisphosphate (R00756, EC 2.7.1.11). Catalysed by 6-phosphofructokinase 1: pfk (MCCL_1365).
Step 4: D-Fructose 1,6-bisphosphate <=> Glycerone phosphate + D-Glyceraldehyde 3-phosphate (R01068, EC 4.1.2.13). Catalysed by fructose-bisphosphate aldolase, class II: fbaA (MCCL_1779).
Step 5: Glycerone phosphate <=> D-Glyceraldehyde 3-phosphate. D-Glyceraldehyde 3-phosphate <=> Glycerone phosphate (R01015, EC 5.3.1.1). Catalysed by triosephosphate isomerase (TIM): tpi (MCCL_0523).
Step 6: D-Glyceraldehyde 3-phosphate <=> 3-Phospho-D-glyceroyl phosphate. D-Glyceraldehyde 3-phosphate + Orthophosphate + NAD+ <=> 3-Phospho-D-glyceroyl phosphate + NADH + H+ (R01061, EC 1.2.1.12, 1.2.1.59). Catalysed by glyceraldehyde 3-phosphate dehydrogenase (phosphorylating): gapA (MCCL_0521); glyceraldehyde-3-phosphate dehydrogenase (NAD(P)+) (phosphorylating): gapB (MCCL_1354). Alternatively: D-Glyceraldehyde 3-phosphate + Orthophosphate + NADP+ <=> 3-Phospho-D-glyceroyl phosphate + NADPH + H+ (R01063, EC 1.2.1.59). Catalysed by glyceraldehyde-3-phosphate dehydrogenase (NAD(P)+) (phosphorylating): gapB.
Step 7: 3-Phospho-D-glyceroyl phosphate <=> 3-Phospho-D-glycerate. ATP + 3-Phospho-D-glycerate <=> ADP + 3-Phospho-D-glyceroyl phosphate (R01512, EC 2.7.2.3). Catalysed by phosphoglycerate kinase: pgk (MCCL_0522).
Step 8: 3-Phospho-D-glycerate <=> 2-Phospho-D-glycerate. 2-Phospho-D-glycerate <=> 3-Phospho-D-glycerate (R01518, EC 5.4.2.12). Catalysed by 2,3-bisphosphoglycerate-independent phosphoglycerate mutase: pgm (MCCL_0524).
Step 9: 2-Phospho-D-glycerate <=> Phosphoenolpyruvate. 2-Phospho-D-glycerate <=> Phosphoenolpyruvate + H2O (R00658, EC 4.2.1.11). Catalysed by enolase 1/2/3: eno (MCCL_0525).
Step 10: Phosphoenolpyruvate <=> Pyruvate. ATP + Pyruvate <=> ADP + Phosphoenolpyruvate (R00200, EC 2.7.1.40). Catalysed by pyruvate kinase: pykA (MCCL_1364).

Riboflavin biosynthesis, plants and bacteria, GTP => riboflavin/FMN/FAD (module M00125, complete in this genome)
Step 1: GTP <=> 2,5-Diamino-6-(5-phospho-D-ribosylamino)pyrimidin-4(3H)-one. GTP + 4 H2O <=> Formate + 2,5-Diamino-6-(5-phospho-D-ribosylamino)pyrimidin-4(3H)-one + 2 Orthophosphate (R00425, EC 3.5.4.25). Catalysed by 3,4-dihydroxy 2-butanone 4-phosphate synthase / GTP cyclohydrolase II: MCCL_1453.
Step 2: 2,5-Diamino-6-(5-phospho-D-ribosylamino)pyrimidin-4(3H)-one <=> 5-Amino-6-(5'-phosphoribosylamino)uracil. 2,5-Diamino-6-(5-phospho-D-ribosylamino)pyrimidin-4(3H)-one + H2O <=> 5-Amino-6-(5'-phosphoribosylamino)uracil + Ammonia (R03459, EC 3.5.4.26). Catalysed by diaminohydroxyphosphoribosylaminopyrimidine deaminase / 5-amino-6-(5-phosphoribosylamino)uracil reductase: MCCL_1455.
Step 3: 5-Amino-6-(5'-phosphoribosylamino)uracil <=> 5-Amino-6-(5'-phospho-D-ribitylamino)uracil. 5-Amino-6-(5'-phospho-D-ribitylamino)uracil + NADP+ <=> 5-Amino-6-(5'-phosphoribosylamino)uracil + NADPH + H+ (R03458, EC 1.1.1.193). Catalysed by diaminohydroxyphosphoribosylaminopyrimidine deaminase / 5-amino-6-(5-phosphoribosylamino)uracil reductase: MCCL_1455.
Step 4: 5-Amino-6-(5'-phospho-D-ribitylamino)uracil <=> 5-Amino-6-(1-D-ribitylamino)uracil. 5-Amino-6-(5'-phospho-D-ribitylamino)uracil + H2O <=> 5-Amino-6-(1-D-ribitylamino)uracil + Orthophosphate (R07280, EC 3.1.3.104). Catalysed by 5-amino-6-(5-phospho-D-ribitylamino)uracil phosphatase: MCCL_0598.
Step 5: New starting compound: D-Ribulose 5-phosphate <=> L-3,4-Dihydroxybutan-2-one 4-phosphate. D-Ribulose 5-phosphate <=> L-3,4-Dihydroxybutan-2-one 4-phosphate + Formate (R07281, EC 4.1.99.12). Catalysed by 3,4-dihydroxy 2-butanone 4-phosphate synthase / GTP cyclohydrolase II: MCCL_1453.
Step 6: 5-Amino-6-(1-D-ribitylamino)uracil + L-3,4-Dihydroxybutan-2-one 4-phosphate <=> 6,7-Dimethyl-8-(D-ribityl)lumazine. 5-Amino-6-(1-D-ribitylamino)uracil + L-3,4-Dihydroxybutan-2-one 4-phosphate <=> 6,7-Dimethyl-8-(D-ribityl)lumazine + 2 H2O + Orthophosphate (R04457, EC 2.5.1.78). Catalysed by 6,7-dimethyl-8-ribityllumazine synthase: ribH (MCCL_1452).
Step 7: 6,7-Dimethyl-8-(D-ribityl)lumazine <=> Riboflavin. 2 6,7-Dimethyl-8-(D-ribityl)lumazine <=> Riboflavin + 5-Amino-6-(1-D-ribitylamino)uracil (R00066, EC 2.5.1.9). Catalysed by riboflavin synthase: MCCL_1454.
Step 8: Riboflavin <=> FMN. ATP + Riboflavin <=> ADP + FMN (R00549, EC 2.7.1.26). Catalysed by riboflavin kinase / FMN adenylyltransferase: ribC (MCCL_0863).
Step 9: FMN <=> FAD. ATP + FMN <=> Diphosphate + FAD (R00161, EC 2.7.7.2). Catalysed by riboflavin kinase / FMN adenylyltransferase: ribC.

Gluconeogenesis, oxaloacetate => fructose-6P (module M00003, complete in this genome)
Step 1: Oxaloacetate <=> Phosphoenolpyruvate. ATP + Oxaloacetate <=> ADP + Phosphoenolpyruvate + CO2 (R00341, EC 4.1.1.49). Catalysed by phosphoenolpyruvate carboxykinase (ATP): pckA (MCCL_1499).
Step 2: Phosphoenolpyruvate <=> 2-Phospho-D-glycerate. Reaction R00658 (eno), as in step 9 of module M00001.
Step 3: 2-Phospho-D-glycerate <=> 3-Phospho-D-glycerate. Reaction R01518 (pgm), as in step 8 of module M00001.
Step 4: 3-Phospho-D-glycerate <=> 3-Phospho-D-glyceroyl phosphate. Reaction R01512 (pgk), as in step 7 of module M00001.
Step 5: 3-Phospho-D-glyceroyl phosphate <=> D-Glyceraldehyde 3-phosphate. Reaction R01061 (gapA, gapB), as in step 6 of module M00001. Alternatively: Reaction R01063 (gapB), as in step 6 of module M00001.
Step 6: D-Glyceraldehyde 3-phosphate <=> Glycerone phosphate. Reaction R01015 (tpi), as in step 5 of module M00001.
Step 7: Glycerone phosphate + D-Glyceraldehyde 3-phosphate <=> D-Fructose 1,6-bisphosphate. Reaction R01068 (fbaA), as in step 4 of module M00001.
Step 8: D-Fructose 1,6-bisphosphate <=> D-Fructose 6-phosphate. D-Fructose 1,6-bisphosphate + H2O <=> D-Fructose 6-phosphate + Orthophosphate (R00762, EC 3.1.3.11). Catalysed by fructose-1,6-bisphosphatase II: fbp (MCCL_1776).

Menaquinone biosynthesis, chorismate (+ polyprenyl-PP) => menaquinol (module M00116, complete in this genome)
Step 1: Chorismate <=> Isochorismate (R01717, EC 5.4.4.2). Catalysed by menaquinone-specific isochorismate synthase: MCCL_1508.
Step 2: Isochorismate <=> 2-Succinyl-5-enolpyruvyl-6-hydroxy-3-cyclohexene-1-carboxylate. Isochorismate + 2-Oxoglutarate <=> 2-Succinyl-5-enolpyruvyl-6-hydroxy-3-cyclohexene-1-carboxylate + CO2 (R08165, EC 2.2.1.9). Catalysed by 2-succinyl-5-enolpyruvyl-6-hydroxy-3-cyclohexene-1-carboxylate synthase: menD (MCCL_1507).
Step 3: 2-Succinyl-5-enolpyruvyl-6-hydroxy-3-cyclohexene-1-carboxylate <=> (1R,6R)-6-Hydroxy-2-succinylcyclohexa-2,4-diene-1-carboxylate. 2-Succinyl-5-enolpyruvyl-6-hydroxy-3-cyclohexene-1-carboxylate <=> (1R,6R)-6-Hydroxy-2-succinylcyclohexa-2,4-diene-1-carboxylate + Pyruvate (R08166, EC 4.2.99.20). Catalysed by 2-succinyl-6-hydroxy-2,4-cyclohexadiene-1-carboxylate synthase: MCCL_1506.
Step 4: (1R,6R)-6-Hydroxy-2-succinylcyclohexa-2,4-diene-1-carboxylate <=> 2-Succinylbenzoate. 2-Succinylbenzoate + H2O <=> (1R,6R)-6-Hydroxy-2-succinylcyclohexa-2,4-diene-1-carboxylate (R04031, EC 4.2.1.113). Catalysed by o-succinylbenzoate synthase: MCCL_1503.
Step 5: 2-Succinylbenzoate <=> 2-Succinylbenzoyl-CoA. ATP + 2-Succinylbenzoate + CoA <=> AMP + Diphosphate + 2-Succinylbenzoyl-CoA (R04030, EC 6.2.1.26). Catalysed by o-succinylbenzoate---CoA ligase: MCCL_1504.
Step 6: 2-Succinylbenzoyl-CoA <=> 1,4-Dihydroxy-2-naphthoyl-CoA. 2-Succinylbenzoyl-CoA <=> 1,4-Dihydroxy-2-naphthoyl-CoA + H2O (R07263, EC 4.1.3.36). Catalysed by naphthoate synthase: menB (MCCL_1505).
Step 7: 1,4-Dihydroxy-2-naphthoyl-CoA <=> 1,4-Dihydroxy-2-naphthoate. 1,4-Dihydroxy-2-naphthoyl-CoA + H2O <=> 1,4-Dihydroxy-2-naphthoate + CoA (R07262, EC 3.1.2.28). Catalysed by 1,4-dihydroxy-2-naphthoyl-CoA hydrolase: MCCL_0571.
Step 8: 1,4-Dihydroxy-2-naphthoate + all-trans-Polyprenyl diphosphate <=> Demethylmenaquinol. all-trans-Polyprenyl diphosphate + 1,4-Dihydroxy-2-naphthoate <=> Demethylmenaquinol + Diphosphate + CO2 (R10757, EC 2.5.1.74). Catalysed by 1,4-dihydroxy-2-naphthoate polyprenyltransferase: menA (MCCL_1509).
Step 9: Demethylmenaquinol <=> Menaquinol. Demethylmenaquinol + S-Adenosyl-L-methionine <=> Menaquinol + S-Adenosyl-L-homocysteine (R09736, EC 2.1.1.163). Catalysed by demethylmenaquinone methyltransferase / 2-methoxy-6-polyprenyl-1,4-benzoquinol methylase: menG (MCCL_1122).

Heme biosynthesis, bacteria, glutamyl-tRNA => coproporphyrin III => heme (module M00926, complete in this genome)
Step 1: L-Glutamyl-tRNA(Glu) <=> (S)-4-Amino-5-oxopentanoate. L-Glutamyl-tRNA(Glu) + NADPH + H+ <=> (S)-4-Amino-5-oxopentanoate + tRNA(Glu) + NADP+ (R04109, EC 1.2.1.70). Catalysed by glutamyl-tRNA reductase: MCCL_1306.
Step 2: (S)-4-Amino-5-oxopentanoate <=> 5-Aminolevulinate. 5-Aminolevulinate <=> (S)-4-Amino-5-oxopentanoate (R02272, EC 5.4.3.8). Catalysed by glutamate-1-semialdehyde 2,1-aminomutase: hemL (MCCL_1301), MCCL_1594.
Step 3: 5-Aminolevulinate <=> Porphobilinogen. 2 5-Aminolevulinate <=> Porphobilinogen + 2 H2O (R00036, EC 4.2.1.24). Catalysed by porphobilinogen synthase: hemB (MCCL_1302).
Step 4: Porphobilinogen <=> Hydroxymethylbilane. 4 Porphobilinogen + H2O <=> Hydroxymethylbilane + 4 Ammonia (R00084, EC 2.5.1.61). Catalysed by hydroxymethylbilane synthase: MCCL_1304.
Step 5: Hydroxymethylbilane <=> Uroporphyrinogen III. Hydroxymethylbilane <=> Uroporphyrinogen III + H2O (R03165, EC 4.2.1.75). Catalysed by uroporphyrinogen-III synthase: MCCL_1303.
Step 6: Uroporphyrinogen III <=> Coproporphyrinogen III. Uroporphyrinogen III <=> Coproporphyrinogen III + 4 CO2 (R03197, EC 4.1.1.37). Catalysed by uroporphyrinogen decarboxylase: hemE (MCCL_1550).
Step 7: Coproporphyrinogen III <=> Coproporphyrin III. Coproporphyrinogen III + 3 Oxygen <=> Coproporphyrin III + 3 Hydrogen peroxide (R04178, EC 1.3.3.15). Catalysed by protoporphyrinogen/coproporphyrinogen III oxidase: hemY (MCCL_1548).
